A KEGG organism pathway
Organism: Pedobacter sp. WC2423 (Prokaryotes > Bacteria > Bacteroidota > Pedobacter)
The steps and any description are KEGG's general ones. This genome's genes are matched to them by orthology.
Only part of this genome's gene assignments is listed here. (part 1 of 4)

## Reaction sequence 1 (genes listed for only part of it)
1) Acetyl-[acyl-carrier protein] + Malonyl-[acyl-carrier protein] <=> Acetoacetyl-[acp]. Acetyl-[acyl-carrier protein] + Malonyl-[acyl-carrier protein] <=> Acetoacetyl-[acp] + CO2 + Acyl-carrier protein (R04355, EC 2.3.1.179). Catalysed by 3-oxoacyl-[acyl-carrier-protein] synthase II: fabF (AB3G38_13000), fabF (AB3G38_16275).
2) Acetoacetyl-[acp] <=> (3R)-3-Hydroxybutanoyl-[acyl-carrier protein]. (3R)-3-Hydroxybutanoyl-[acyl-carrier protein] + NADP+ <=> Acetoacetyl-[acp] + NADPH + H+ (R04533, EC 1.1.1.100). Catalysed by 3-oxoacyl-[acyl-carrier protein] reductase: AB3G38_00855, AB3G38_23945.
3) (3R)-3-Hydroxybutanoyl-[acyl-carrier protein] <=> But-2-enoyl-[acyl-carrier protein]. Reaction R04428.
4) But-2-enoyl-[acyl-carrier protein] <=> Butyryl-[acp]. Butyryl-[acp] + NAD+ <=> But-2-enoyl-[acyl-carrier protein] + NADH + H+ (R04429, EC 1.3.1.9). Catalysed by enoyl-[acyl-carrier protein] reductase / trans-2-enoyl-CoA reductase (NAD+): fabV (AB3G38_25175).
5) Butyryl-[acp] + Malonyl-[acyl-carrier protein] <=> 3-Oxohexanoyl-[acp]. Butyryl-[acp] + Malonyl-[acyl-carrier protein] <=> 3-Oxohexanoyl-[acp] + CO2 + Acyl-carrier protein (R04952, EC 2.3.1.179). Catalysed by 3-oxoacyl-[acyl-carrier-protein] synthase II: fabF.
6) 3-Oxohexanoyl-[acp] <=> (3R)-3-Hydroxyhexanoyl-[acyl-carrier protein]. (3R)-3-Hydroxyhexanoyl-[acyl-carrier protein] + NADP+ <=> 3-Oxohexanoyl-[acp] + NADPH + H+ (R04953, EC 1.1.1.100). Catalysed by 3-oxoacyl-[acyl-carrier protein] reductase: AB3G38_00855, AB3G38_23945.
7) (3R)-3-Hydroxyhexanoyl-[acyl-carrier protein] <=> trans-Hex-2-enoyl-[acp]. Reaction R04954.
8) trans-Hex-2-enoyl-[acp] <=> Hexanoyl-[acp]. Hexanoyl-[acp] + NAD+ <=> trans-Hex-2-enoyl-[acp] + NADH + H+ (R04955, EC 1.3.1.9). Catalysed by enoyl-[acyl-carrier protein] reductase / trans-2-enoyl-CoA reductase (NAD+): fabV.
9) Hexanoyl-[acp] + Malonyl-[acyl-carrier protein] <=> 3-Oxooctanoyl-[acp]. Hexanoyl-[acp] + Malonyl-[acyl-carrier protein] <=> 3-Oxooctanoyl-[acp] + CO2 + Acyl-carrier protein (R04957, EC 2.3.1.179). Catalysed by 3-oxoacyl-[acyl-carrier-protein] synthase II: fabF.
10) 3-Oxooctanoyl-[acp] <=> (3R)-3-Hydroxyoctanoyl-[acyl-carrier protein]. (3R)-3-Hydroxyoctanoyl-[acyl-carrier protein] + NADP+ <=> 3-Oxooctanoyl-[acp] + NADPH + H+ (R04536, EC 1.1.1.100). Catalysed by 3-oxoacyl-[acyl-carrier protein] reductase: AB3G38_00855, AB3G38_23945.
11) (3R)-3-Hydroxyoctanoyl-[acyl-carrier protein] <=> trans-Oct-2-enoyl-[acp]. Reaction R04537.
12) trans-Oct-2-enoyl-[acp] <=> Octanoyl-[acp]. Octanoyl-[acp] + NAD+ <=> trans-Oct-2-enoyl-[acp] + NADH + H+ (R04958, EC 1.3.1.9). Catalysed by enoyl-[acyl-carrier protein] reductase / trans-2-enoyl-CoA reductase (NAD+): fabV.
13) Octanoyl-[acp] + Malonyl-[acyl-carrier protein] <=> 3-Oxodecanoyl-[acp]. Octanoyl-[acp] + Malonyl-[acyl-carrier protein] <=> 3-Oxodecanoyl-[acp] + CO2 + Acyl-carrier protein (R04960, EC 2.3.1.179). Catalysed by 3-oxoacyl-[acyl-carrier-protein] synthase II: fabF.
14) 3-Oxodecanoyl-[acp] <=> (3R)-3-Hydroxydecanoyl-[acyl-carrier protein]. (3R)-3-Hydroxydecanoyl-[acyl-carrier protein] + NADP+ <=> 3-Oxodecanoyl-[acp] + NADPH (R04534, EC 1.1.1.100). Catalysed by 3-oxoacyl-[acyl-carrier protein] reductase: AB3G38_00855, AB3G38_23945.
15) (3R)-3-Hydroxydecanoyl-[acyl-carrier protein] <=> trans-Dec-2-enoyl-[acp]. Reaction R04535.
16) trans-Dec-2-enoyl-[acp] <=> Decanoyl-[acp]. Decanoyl-[acp] + NAD+ <=> trans-Dec-2-enoyl-[acp] + NADH + H+ (R04961, EC 1.3.1.9). Catalysed by enoyl-[acyl-carrier protein] reductase / trans-2-enoyl-CoA reductase (NAD+): fabV.
17) Decanoyl-[acp] + Malonyl-[acyl-carrier protein] <=> 3-Oxododecanoyl-[acp]. Decanoyl-[acp] + Malonyl-[acyl-carrier protein] <=> 3-Oxododecanoyl-[acp] + CO2 + Acyl-carrier protein (R04963, EC 2.3.1.179). Catalysed by 3-oxoacyl-[acyl-carrier-protein] synthase II: fabF.
18) 3-Oxododecanoyl-[acp] <=> (3R)-3-Hydroxydodecanoyl-[acyl-carrier protein]. (3R)-3-Hydroxydodecanoyl-[acyl-carrier protein] + NADP+ <=> 3-Oxododecanoyl-[acp] + NADPH + H+ (R04964, EC 1.1.1.100). Catalysed by 3-oxoacyl-[acyl-carrier protein] reductase: AB3G38_00855, AB3G38_23945.
19) (3R)-3-Hydroxydodecanoyl-[acyl-carrier protein] <=> trans-Dodec-2-enoyl-[acp]. Reaction R04965.
20) trans-Dodec-2-enoyl-[acp] <=> Dodecanoyl-[acyl-carrier protein]. Dodecanoyl-[acyl-carrier protein] + NAD+ <=> trans-Dodec-2-enoyl-[acp] + NADH + H+ (R04724, EC 1.3.1.9). Catalysed by enoyl-[acyl-carrier protein] reductase / trans-2-enoyl-CoA reductase (NAD+): fabV.
21) Dodecanoyl-[acyl-carrier protein] + Malonyl-[acyl-carrier protein] <=> 3-Oxotetradecanoyl-[acp]. Dodecanoyl-[acyl-carrier protein] + Malonyl-[acyl-carrier protein] <=> 3-Oxotetradecanoyl-[acp] + CO2 + Acyl-carrier protein (R04726, EC 2.3.1.179). Catalysed by 3-oxoacyl-[acyl-carrier-protein] synthase II: fabF.
22) 3-Oxotetradecanoyl-[acp] <=> (3R)-3-Hydroxytetradecanoyl-[acyl-carrier protein]. (3R)-3-Hydroxytetradecanoyl-[acyl-carrier protein] + NADP+ <=> 3-Oxotetradecanoyl-[acp] + NADPH + H+ (R04566, EC 1.1.1.100). Catalysed by 3-oxoacyl-[acyl-carrier protein] reductase: AB3G38_00855, AB3G38_23945.
23) (3R)-3-Hydroxytetradecanoyl-[acyl-carrier protein] <=> trans-Tetradec-2-enoyl-[acp]. Reaction R04568.
24) trans-Tetradec-2-enoyl-[acp] <=> Tetradecanoyl-[acp]. Tetradecanoyl-[acp] + NAD+ <=> trans-Tetradec-2-enoyl-[acp] + NADH + H+ (R04966, EC 1.3.1.9). Catalysed by enoyl-[acyl-carrier protein] reductase / trans-2-enoyl-CoA reductase (NAD+): fabV.
25) Tetradecanoyl-[acp] + Malonyl-[acyl-carrier protein] <=> 3-Oxohexadecanoyl-[acp]. Tetradecanoyl-[acp] + Malonyl-[acyl-carrier protein] <=> 3-Oxohexadecanoyl-[acp] + CO2 + Acyl-carrier protein (R04968, EC 2.3.1.179). Catalysed by 3-oxoacyl-[acyl-carrier-protein] synthase II: fabF.
26) 3-Oxohexadecanoyl-[acp] <=> (3R)-3-Hydroxypalmitoyl-[acyl-carrier protein]. (3R)-3-Hydroxypalmitoyl-[acyl-carrier protein] + NADP+ <=> 3-Oxohexadecanoyl-[acp] + NADPH + H+ (R04543, EC 1.1.1.100). Catalysed by 3-oxoacyl-[acyl-carrier protein] reductase: AB3G38_00855, AB3G38_23945.
27) (3R)-3-Hydroxypalmitoyl-[acyl-carrier protein] <=> trans-Hexadec-2-enoyl-[acp]. Reaction R04544.
28) trans-Hexadec-2-enoyl-[acp] <=> Hexadecanoyl-[acp]. Hexadecanoyl-[acp] + NAD+ <=> trans-Hexadec-2-enoyl-[acp] + NADH + H+ (R04969, EC 1.3.1.9). Catalysed by enoyl-[acyl-carrier protein] reductase / trans-2-enoyl-CoA reductase (NAD+): fabV.

## Reaction sequence 2
1) beta-D-Glucose 6-phosphate <=> D-Glucono-1,5-lactone 6-phosphate. beta-D-Glucose 6-phosphate + NADP+ <=> D-Glucono-1,5-lactone 6-phosphate + NADPH + H+ (R02736, EC 1.1.1.363, 1.1.1.49). Catalysed by glucose-6-phosphate 1-dehydrogenase: zwf (AB3G38_24740). Alternatively: beta-D-Glucose 6-phosphate + NAD+ <=> D-Glucono-1,5-lactone 6-phosphate + NADH + H+ (R10907, EC 1.1.1.363). Catalysed by glucose-6-phosphate 1-dehydrogenase: zwf.
2) D-Glucono-1,5-lactone 6-phosphate <=> 6-Phospho-D-gluconate. D-Glucono-1,5-lactone 6-phosphate + H2O <=> 6-Phospho-D-gluconate (R02035, EC 3.1.1.31). Catalysed by 6-phosphogluconolactonase: pgl (AB3G38_24735); 6-phosphogluconolactonase: AB3G38_19190.
3) 6-Phospho-D-gluconate <=> D-Ribulose 5-phosphate. 6-Phospho-D-gluconate + NADP+ <=> D-Ribulose 5-phosphate + CO2 + NADPH + H+ (R01528, EC 1.1.1.44). Catalysed by 6-phosphogluconate dehydrogenase: gndA (AB3G38_24745). Alternatively: 6-Phospho-D-gluconate + NAD+ <=> D-Ribulose 5-phosphate + CO2 + NADH + H+ (R10221, EC 1.1.1.343). Catalysed by 6-phosphogluconate dehydrogenase: gndA.
4) D-Ribulose 5-phosphate <=> D-Xylulose 5-phosphate (R01529, EC 5.1.3.1). Catalysed by ribulose-phosphate 3-epimerase: rpe (AB3G38_03605).
5) From the product of step 3: D-Ribulose 5-phosphate <=> D-Ribose 5-phosphate. D-Ribose 5-phosphate <=> D-Ribulose 5-phosphate (R01056, EC 5.3.1.6). Catalysed by ribose 5-phosphate isomerase A: rpiA (AB3G38_00230); ribose 5-phosphate isomerase B: rpiB (AB3G38_14805).
6) D-Ribose 5-phosphate + D-Xylulose 5-phosphate <=> Sedoheptulose 7-phosphate + D-Glyceraldehyde 3-phosphate. Sedoheptulose 7-phosphate + D-Glyceraldehyde 3-phosphate <=> D-Ribose 5-phosphate + D-Xylulose 5-phosphate (R01641, EC 2.2.1.1). Catalysed by transketolase: tkt (AB3G38_18770).
7) Sedoheptulose 7-phosphate + D-Glyceraldehyde 3-phosphate <=> D-Erythrose 4-phosphate + D-Fructose 6-phosphate (R08575, EC 2.2.1.2). Catalysed by transaldolase: fsa (AB3G38_04965), tal (AB3G38_20055).
8) D-Erythrose 4-phosphate + D-Xylulose 5-phosphate <=> D-Fructose 6-phosphate + D-Glyceraldehyde 3-phosphate. D-Fructose 6-phosphate + D-Glyceraldehyde 3-phosphate <=> D-Erythrose 4-phosphate + D-Xylulose 5-phosphate (R01067, EC 2.2.1.1). Catalysed by transketolase: tkt.
9) D-Fructose 6-phosphate <=> alpha-D-Glucose 6-phosphate. alpha-D-Glucose 6-phosphate <=> D-Fructose 6-phosphate (R13199, EC 5.3.1.9). Catalysed by glucose-6-phosphate isomerase: pgi (AB3G38_18285).
10) alpha-D-Glucose 6-phosphate <=> beta-D-Glucose 6-phosphate (R02739, EC 5.3.1.9). Catalysed by glucose-6-phosphate isomerase: pgi.

## Reaction sequence 3
1) 5-Phospho-alpha-D-ribose 1-diphosphate <=> 1-(5-Phospho-D-ribosyl)-ATP. 1-(5-Phospho-D-ribosyl)-ATP + Diphosphate <=> ATP + 5-Phospho-alpha-D-ribose 1-diphosphate (R01071, EC 2.4.2.17). Catalysed by ATP phosphoribosyltransferase: hisG (AB3G38_11925).
2) 1-(5-Phospho-D-ribosyl)-ATP <=> Phosphoribosyl-AMP. 1-(5-Phospho-D-ribosyl)-ATP + H2O <=> Phosphoribosyl-AMP + Diphosphate (R04035, EC 3.6.1.31). Catalysed by phosphoribosyl-AMP cyclohydrolase / phosphoribosyl-ATP pyrophosphohydrolase: hisIE (AB3G38_11960).
3) Phosphoribosyl-AMP <=> 5-(5-Phospho-D-ribosylaminoformimino)-1-(5-phosphoribosyl)-imidazole-4-carboxamide. Phosphoribosyl-AMP + H2O <=> 5-(5-Phospho-D-ribosylaminoformimino)-1-(5-phosphoribosyl)-imidazole-4-carboxamide (R04037, EC 3.5.4.19). Catalysed by phosphoribosyl-AMP cyclohydrolase / phosphoribosyl-ATP pyrophosphohydrolase: hisIE.
4) 5-(5-Phospho-D-ribosylaminoformimino)-1-(5-phosphoribosyl)-imidazole-4-carboxamide <=> N-(5'-Phospho-D-1'-ribulosylformimino)-5-amino-1-(5''-phospho-D-ribosyl)-4-imidazolecarboxamide (R04640, EC 5.3.1.16). Catalysed by phosphoribosylformimino-5-aminoimidazole carboxamide ribotide isomerase: hisA (AB3G38_11950).
5) N-(5'-Phospho-D-1'-ribulosylformimino)-5-amino-1-(5''-phospho-D-ribosyl)-4-imidazolecarboxamide <=> D-erythro-1-(Imidazol-4-yl)glycerol 3-phosphate. N-(5'-Phospho-D-1'-ribulosylformimino)-5-amino-1-(5''-phospho-D-ribosyl)-4-imidazolecarboxamide + L-Glutamine <=> D-erythro-1-(Imidazol-4-yl)glycerol 3-phosphate + 1-(5'-Phosphoribosyl)-5-amino-4-imidazolecarboxamide + L-Glutamate (R04558, EC 4.3.2.10). Catalysed by imidazole glycerol-phosphate synthase subunit HisF: hisF (AB3G38_11955); imidazole glycerol-phosphate synthase subunit HisH: hisH (AB3G38_11945).
6) D-erythro-1-(Imidazol-4-yl)glycerol 3-phosphate <=> 3-(Imidazol-4-yl)-2-oxopropyl phosphate. D-erythro-1-(Imidazol-4-yl)glycerol 3-phosphate <=> 3-(Imidazol-4-yl)-2-oxopropyl phosphate + H2O (R03457, EC 4.2.1.19). Catalysed by imidazoleglycerol-phosphate dehydratase / histidinol-phosphatase: hisB (AB3G38_11940).
7) 3-(Imidazol-4-yl)-2-oxopropyl phosphate <=> L-Histidinol phosphate. L-Histidinol phosphate + 2-Oxoglutarate <=> 3-(Imidazol-4-yl)-2-oxopropyl phosphate + L-Glutamate (R03243, EC 2.6.1.9). Catalysed by histidinol-phosphate aminotransferase: hisC (AB3G38_11935).
8) L-Histidinol phosphate <=> L-Histidinol. L-Histidinol phosphate + H2O <=> L-Histidinol + Orthophosphate (R03013, EC 3.1.3.15). Catalysed by imidazoleglycerol-phosphate dehydratase / histidinol-phosphatase: hisB.
9) L-Histidinol <=> L-Histidinal. L-Histidinol + NAD+ <=> L-Histidinal + NADH + H+ (R03012, EC 1.1.1.23). Catalysed by histidinol dehydrogenase: hisD (AB3G38_11930).
10) L-Histidinal <=> L-Histidine. L-Histidinal + H2O + NAD+ <=> L-Histidine + NADH + H+ (R01163, EC 1.1.1.23). Catalysed by histidinol dehydrogenase: hisD.

## Reaction sequence 4 (genes listed for only part of it)
1) Pyruvate <=> (S)-2-Acetolactate. (S)-2-Acetolactate + CO2 <=> 2 Pyruvate (R00226, EC 2.2.1.6). Catalysed by acetolactate synthase I/II/III large subunit: ilvB (AB3G38_12770); acetolactate synthase I/III small subunit: ilvN (AB3G38_12775).
2) (S)-2-Acetolactate <=> 3-Hydroxy-3-methyl-2-oxobutanoic acid (R05071, EC 1.1.1.86). Catalysed by ketol-acid reductoisomerase: ilvC (AB3G38_12780).
3) 3-Hydroxy-3-methyl-2-oxobutanoic acid => (R)-2,3-Dihydroxy-3-methylbutanoate. (R)-2,3-Dihydroxy-3-methylbutanoate + NADP+ <=> 3-Hydroxy-3-methyl-2-oxobutanoic acid + NADPH + H+ (R04440, EC 1.1.1.86). Catalysed by ketol-acid reductoisomerase: ilvC.
Alternative to steps 2-3: (S)-2-Acetolactate => (R)-2,3-Dihydroxy-3-methylbutanoate. (R)-2,3-Dihydroxy-3-methylbutanoate + NADP+ <=> (S)-2-Acetolactate + NADPH + H+ (R04439, EC 1.1.1.86). Catalysed by ketol-acid reductoisomerase: ilvC.
4) (R)-2,3-Dihydroxy-3-methylbutanoate <=> 3-Methyl-2-oxobutanoic acid. (R)-2,3-Dihydroxy-3-methylbutanoate <=> 3-Methyl-2-oxobutanoic acid + H2O (R04441, EC 4.2.1.9). Catalysed by dihydroxy-acid dehydratase: ilvD (AB3G38_12765).
5) 3-Methyl-2-oxobutanoic acid <=> L-Valine. Reaction R01214.
6) New starting compound: 2-Oxobutanoate <=> (S)-2-Aceto-2-hydroxybutanoate. Pyruvate + 2-Oxobutanoate <=> (S)-2-Aceto-2-hydroxybutanoate + CO2 (R08648, EC 2.2.1.6). Catalysed by acetolactate synthase I/II/III large subunit: ilvB; acetolactate synthase I/III small subunit: ilvN.
7) (S)-2-Aceto-2-hydroxybutanoate <=> (R)-3-Hydroxy-3-methyl-2-oxopentanoate (R05069, EC 1.1.1.86). Catalysed by ketol-acid reductoisomerase: ilvC.
8) (R)-3-Hydroxy-3-methyl-2-oxopentanoate => (R)-2,3-Dihydroxy-3-methylpentanoate. (R)-2,3-Dihydroxy-3-methylpentanoate + NADP+ <=> (R)-3-Hydroxy-3-methyl-2-oxopentanoate + NADPH + H+ (R05068, EC 1.1.1.86). Catalysed by ketol-acid reductoisomerase: ilvC.
9) (R)-2,3-Dihydroxy-3-methylpentanoate <=> (S)-3-Methyl-2-oxopentanoic acid. (R)-2,3-Dihydroxy-3-methylpentanoate <=> (S)-3-Methyl-2-oxopentanoic acid + H2O (R05070, EC 4.2.1.9). Catalysed by dihydroxy-acid dehydratase: ilvD.
10) (S)-3-Methyl-2-oxopentanoic acid <=> L-Isoleucine. Reaction R02199.

## Reaction sequence 5 (genes listed for only part of it)
1) L-Glutamate <=> L-Glutamyl-tRNA(Glu). tRNA(Glu) + L-Glutamate + ATP <=> L-Glutamyl-tRNA(Glu) + Diphosphate + AMP (R05578, EC 6.1.1.17). Catalysed by glutamyl-tRNA synthetase: gltX (AB3G38_16590).
2) L-Glutamyl-tRNA(Glu) <=> (S)-4-Amino-5-oxopentanoate. L-Glutamyl-tRNA(Glu) + NADPH + H+ <=> (S)-4-Amino-5-oxopentanoate + tRNA(Glu) + NADP+ (R04109, EC 1.2.1.70). Catalysed by glutamyl-tRNA reductase: hemA (AB3G38_12880).
3) (S)-4-Amino-5-oxopentanoate <=> 5-Aminolevulinate. 5-Aminolevulinate <=> (S)-4-Amino-5-oxopentanoate (R02272, EC 5.4.3.8). Catalysed by glutamate-1-semialdehyde 2,1-aminomutase: hemL (AB3G38_12865).
4) 5-Aminolevulinate <=> Porphobilinogen. 2 5-Aminolevulinate <=> Porphobilinogen + 2 H2O (R00036, EC 4.2.1.24). Catalysed by porphobilinogen synthase: hemB (AB3G38_12870).
5) Porphobilinogen <=> Hydroxymethylbilane. 4 Porphobilinogen + H2O <=> Hydroxymethylbilane + 4 Ammonia (R00084, EC 2.5.1.61). Catalysed by hydroxymethylbilane synthase: hemC (AB3G38_12875).
6) Hydroxymethylbilane <=> Uroporphyrinogen III. Reaction R03165.
7) Uroporphyrinogen III <=> Coproporphyrinogen III. Uroporphyrinogen III <=> Coproporphyrinogen III + 4 CO2 (R03197, EC 4.1.1.37). Catalysed by uroporphyrinogen decarboxylase: hemE (AB3G38_12845).
8) Coproporphyrinogen III <=> Protoporphyrinogen IX. Coproporphyrinogen III + Oxygen <=> Protoporphyrinogen IX + 2 CO2 + 2 H2O (R03220, EC 1.3.3.3). Catalysed by coproporphyrinogen III oxidase: hemF (AB3G38_05255). Alternatively: Coproporphyrinogen III + 2 S-Adenosyl-L-methionine <=> Protoporphyrinogen IX + 2 CO2 + 2 L-Methionine + 2 5'-Deoxyadenosine (R06895, EC 1.3.98.3). Catalysed by oxygen-independent coproporphyrinogen III oxidase: hemN (AB3G38_21805).
9) Protoporphyrinogen IX <=> Protoporphyrin. Reaction R03222 or R09489 or R12605.
10) Protoporphyrin <=> Heme. Protoporphyrin + Fe2+ <=> Heme + 2 H+ (R00310, EC 4.98.1.1). Catalysed by protoporphyrin/coproporphyrin ferrochelatase: hemH (AB3G38_12590).

## Reaction sequence 6 (genes listed for only part of it)
1) alpha-D-Glucose <=> alpha-D-Glucose 6-phosphate. Reaction R01786 or R02189 or R09085.
2) alpha-D-Glucose 6-phosphate <=> D-Fructose 6-phosphate. Reaction R13199 (pgi), as in step 9 of reaction sequence 2.
3) D-Fructose 6-phosphate <=> D-Fructose 1,6-bisphosphate. ATP + D-Fructose 6-phosphate <=> ADP + D-Fructose 1,6-bisphosphate (R00756, EC 2.7.1.11). Catalysed by 6-phosphofructokinase 1: pfkA (AB3G38_12280), pfkA (AB3G38_16960).
4) D-Fructose 1,6-bisphosphate <=> Glycerone phosphate + D-Glyceraldehyde 3-phosphate (R01068, EC 4.1.2.13). Catalysed by fructose-bisphosphate aldolase, class II: fbaA (AB3G38_22330).
5) Glycerone phosphate <=> D-Glyceraldehyde 3-phosphate. D-Glyceraldehyde 3-phosphate <=> Glycerone phosphate (R01015, EC 5.3.1.1). Catalysed by triosephosphate isomerase (TIM): tpiA (AB3G38_24450).
6) D-Glyceraldehyde 3-phosphate <=> 3-Phospho-D-glyceroyl phosphate. D-Glyceraldehyde 3-phosphate + Orthophosphate + NAD+ <=> 3-Phospho-D-glyceroyl phosphate + NADH + H+ (R01061, EC 1.2.1.12). Catalysed by glyceraldehyde 3-phosphate dehydrogenase (phosphorylating): gap (AB3G38_12290).
7) 3-Phospho-D-glyceroyl phosphate <=> 3-Phospho-D-glycerate. Reaction R01512.
8) 3-Phospho-D-glycerate <=> 2-Phospho-D-glycerate. 2-Phospho-D-glycerate <=> 3-Phospho-D-glycerate (R01518, EC 5.4.2.12). Catalysed by 2,3-bisphosphoglycerate-independent phosphoglycerate mutase: gpmI (AB3G38_21235).
9) 2-Phospho-D-glycerate <=> Phosphoenolpyruvate. 2-Phospho-D-glycerate <=> Phosphoenolpyruvate + H2O (R00658, EC 4.2.1.11). Catalysed by enolase 1/2/3: eno (AB3G38_19910).
10) Phosphoenolpyruvate <=> Pyruvate. ATP + Pyruvate <=> ADP + Phosphoenolpyruvate (R00200, EC 2.7.1.40). Catalysed by pyruvate kinase: pyk (AB3G38_16260).

## Reaction sequence 7 (genes listed for only part of it)
1) 5-Phospho-alpha-D-ribose 1-diphosphate + L-Glutamine <=> 5-Phosphoribosylamine. Reaction R01072.
2) 5-Phosphoribosylamine <=> 5'-Phosphoribosylglycinamide. ATP + 5-Phosphoribosylamine + Glycine <=> ADP + Orthophosphate + 5'-Phosphoribosylglycinamide (R04144, EC 6.3.4.13). Catalysed by phosphoribosylamine---glycine ligase: purD (AB3G38_18230).
3) 5'-Phosphoribosylglycinamide <=> 5'-Phosphoribosyl-N-formylglycinamide. 10-Formyltetrahydrofolate + 5'-Phosphoribosylglycinamide <=> Tetrahydrofolate + 5'-Phosphoribosyl-N-formylglycinamide (R04325, EC 2.1.2.2). Catalysed by phosphoribosylglycinamide formyltransferase 1: purN (AB3G38_20360).
4) 5'-Phosphoribosyl-N-formylglycinamide <=> 2-(Formamido)-N1-(5'-phosphoribosyl)acetamidine. ATP + 5'-Phosphoribosyl-N-formylglycinamide + L-Glutamine + H2O <=> ADP + Orthophosphate + 2-(Formamido)-N1-(5'-phosphoribosyl)acetamidine + L-Glutamate (R04463, EC 6.3.5.3). Catalysed by phosphoribosylformylglycinamidine synthase: purL (AB3G38_01985).
5) 2-(Formamido)-N1-(5'-phosphoribosyl)acetamidine <=> Aminoimidazole ribotide. Reaction R04208.
6) Aminoimidazole ribotide <=> 5-Carboxyamino-1-(5-phospho-D-ribosyl)imidazole. Reaction R07404.
7) 5-Carboxyamino-1-(5-phospho-D-ribosyl)imidazole <=> 1-(5-Phospho-D-ribosyl)-5-amino-4-imidazolecarboxylate (R07405, EC 5.4.99.18). Catalysed by 5-(carboxyamino)imidazole ribonucleotide mutase: purE (AB3G38_03810).
8) 1-(5-Phospho-D-ribosyl)-5-amino-4-imidazolecarboxylate <=> 1-(5'-Phosphoribosyl)-5-amino-4-(N-succinocarboxamide)-imidazole. Reaction R04591.
9) 1-(5'-Phosphoribosyl)-5-amino-4-(N-succinocarboxamide)-imidazole <=> 1-(5'-Phosphoribosyl)-5-amino-4-imidazolecarboxamide. 1-(5'-Phosphoribosyl)-5-amino-4-(N-succinocarboxamide)-imidazole <=> Fumarate + 1-(5'-Phosphoribosyl)-5-amino-4-imidazolecarboxamide (R04559, EC 4.3.2.2). Catalysed by adenylosuccinate lyase: purB (AB3G38_10625).
10) 1-(5'-Phosphoribosyl)-5-amino-4-imidazolecarboxamide <=> 1-(5'-Phosphoribosyl)-5-formamido-4-imidazolecarboxamide. 10-Formyltetrahydrofolate + 1-(5'-Phosphoribosyl)-5-amino-4-imidazolecarboxamide <=> Tetrahydrofolate + 1-(5'-Phosphoribosyl)-5-formamido-4-imidazolecarboxamide (R04560, EC 2.1.2.3). Catalysed by phosphoribosylaminoimidazolecarboxamide formyltransferase / IMP cyclohydrolase: purH (AB3G38_20355).
11) 1-(5'-Phosphoribosyl)-5-formamido-4-imidazolecarboxamide <=> IMP. IMP + H2O <=> 1-(5'-Phosphoribosyl)-5-formamido-4-imidazolecarboxamide (R01127, EC 3.5.4.10). Catalysed by phosphoribosylaminoimidazolecarboxamide formyltransferase / IMP cyclohydrolase: purH.

## Reaction sequence 8 (genes listed for only part of it)
1) Oxaloacetate <=> Phosphoenolpyruvate. ATP + Oxaloacetate <=> ADP + Phosphoenolpyruvate + CO2 (R00341, EC 4.1.1.49). Catalysed by phosphoenolpyruvate carboxykinase (ATP): pckA (AB3G38_15680).
2) Phosphoenolpyruvate <=> 2-Phospho-D-glycerate. Reaction R00658 (eno), as in step 9 of reaction sequence 6.
3) 2-Phospho-D-glycerate <=> 3-Phospho-D-glycerate. Reaction R01518 (gpmI), as in step 8 of reaction sequence 6.
4) 3-Phospho-D-glycerate <=> 3-Phospho-D-glyceroyl phosphate. Reaction R01512.
5) 3-Phospho-D-glyceroyl phosphate <=> D-Glyceraldehyde 3-phosphate. Reaction R01061 (gap), as in step 6 of reaction sequence 6.
6) D-Glyceraldehyde 3-phosphate <=> Glycerone phosphate. Reaction R01015 (tpiA), as in step 5 of reaction sequence 6.
7) Glycerone phosphate + D-Glyceraldehyde 3-phosphate <=> D-Fructose 1,6-bisphosphate. Reaction R01068 (fbaA), as in step 4 of reaction sequence 6.
8) D-Fructose 1,6-bisphosphate <=> D-Fructose 6-phosphate. D-Fructose 1,6-bisphosphate + H2O <=> D-Fructose 6-phosphate + Orthophosphate (R00762, EC 3.1.3.11). Catalysed by fructose-1,6-bisphosphatase I: fbp (AB3G38_10665).

## Reaction sequence 9 (genes listed for only part of it)
1) D-Glyceraldehyde 3-phosphate + Pyruvate <=> 1-Deoxy-D-xylulose 5-phosphate. Pyruvate + D-Glyceraldehyde 3-phosphate <=> 1-Deoxy-D-xylulose 5-phosphate + CO2 (R05636, EC 2.2.1.7). Catalysed by 1-deoxy-D-xylulose-5-phosphate synthase: dxs (AB3G38_14970).
2) 1-Deoxy-D-xylulose 5-phosphate <=> 2-C-Methyl-D-erythritol 4-phosphate. Reaction R05688.
3) 2-C-Methyl-D-erythritol 4-phosphate <=> 4-(Cytidine 5'-diphospho)-2-C-methyl-D-erythritol. Reaction R05633.
4) 4-(Cytidine 5'-diphospho)-2-C-methyl-D-erythritol <=> 2-Phospho-4-(cytidine 5'-diphospho)-2-C-methyl-D-erythritol. 4-(Cytidine 5'-diphospho)-2-C-methyl-D-erythritol + ATP <=> 2-Phospho-4-(cytidine 5'-diphospho)-2-C-methyl-D-erythritol + ADP (R05634, EC 2.7.1.148). Catalysed by 4-diphosphocytidyl-2-C-methyl-D-erythritol kinase: ispE (AB3G38_22375).
5) 2-Phospho-4-(cytidine 5'-diphospho)-2-C-methyl-D-erythritol <=> 2-C-Methyl-D-erythritol 2,4-cyclodiphosphate. 2-Phospho-4-(cytidine 5'-diphospho)-2-C-methyl-D-erythritol <=> 2-C-Methyl-D-erythritol 2,4-cyclodiphosphate + CMP (R05637, EC 4.6.1.12). Catalysed by 2-C-methyl-D-erythritol 2,4-cyclodiphosphate synthase: ispF (AB3G38_15520).
6) 2-C-Methyl-D-erythritol 2,4-cyclodiphosphate <=> 1-Hydroxy-2-methyl-2-butenyl 4-diphosphate. 2-C-Methyl-D-erythritol 2,4-cyclodiphosphate + 2 Reduced ferredoxin <=> 1-Hydroxy-2-methyl-2-butenyl 4-diphosphate + H2O + 2 Oxidized ferredoxin (R08689, EC 1.17.7.1). Catalysed by (E)-4-hydroxy-3-methylbut-2-enyl-diphosphate synthase: ispG (AB3G38_12890). Alternatively: 1-Hydroxy-2-methyl-2-butenyl 4-diphosphate + H2O + Oxidized flavodoxin <=> 2-C-Methyl-D-erythritol 2,4-cyclodiphosphate + Reduced flavodoxin (R10859, EC 1.17.7.3). Catalysed by (E)-4-hydroxy-3-methylbut-2-enyl-diphosphate synthase: ispG.
7) 1-Hydroxy-2-methyl-2-butenyl 4-diphosphate <=> Isopentenyl diphosphate. Reaction R05884.
8) Isopentenyl diphosphate <=> Dimethylallyl diphosphate (R01123, EC 5.3.3.2). Catalysed by isopentenyl-diphosphate Delta-isomerase: idi (AB3G38_04060).

## Reaction sequence 10 (genes listed for only part of it)
1) 2-Oxoglutarate + Enzyme N6-(lipoyl)lysine => [Dihydrolipoyllysine-residue succinyltransferase] S-succinyldihydrolipoyllysine. Reaction R00621 then R03316 or R01700.
2) [Dihydrolipoyllysine-residue succinyltransferase] S-succinyldihydrolipoyllysine => Succinyl-CoA + Enzyme N6-(dihydrolipoyl)lysine. Reaction R02570.
3) Enzyme N6-(dihydrolipoyl)lysine <=> Enzyme N6-(lipoyl)lysine. Enzyme N6-(dihydrolipoyl)lysine + NAD+ <=> Enzyme N6-(lipoyl)lysine + NADH + H+ (R07618, EC 1.8.1.4). Catalysed by dihydrolipoyl dehydrogenase: lpdA (AB3G38_10765), lpdA (AB3G38_14295).
4) Succinyl-CoA <=> Succinate. ATP + Succinate + CoA <=> ADP + Orthophosphate + Succinyl-CoA (R00405, EC 6.2.1.5). Catalysed by succinyl-CoA synthetase alpha subunit: sucD (AB3G38_19840); succinyl-CoA synthetase beta subunit: sucC (AB3G38_10870).
5) Succinate <=> Fumarate. Quinone + Succinate <=> Hydroquinone + Fumarate (R02164, EC 1.3.5.1). Catalysed by succinate dehydrogenase iron-sulfur subunit: AB3G38_13015.
6) Fumarate <=> (S)-Malate. (S)-Malate <=> Fumarate + H2O (R01082, EC 4.2.1.2). Catalysed by fumarate hydratase, class II: fumC (AB3G38_17730).
7) (S)-Malate <=> Oxaloacetate. (S)-Malate + NAD+ <=> Oxaloacetate + NADH + H+ (R00342, EC 1.1.1.37). Catalysed by malate dehydrogenase: mdh (AB3G38_20650).

## Reaction sequence 11
1) L-Aspartate <=> Iminoaspartate. L-Aspartate + Oxygen <=> Iminoaspartate + Hydrogen peroxide (R00481, EC 1.4.3.16). Catalysed by L-aspartate oxidase: nadB (AB3G38_16835).
2) Iminoaspartate <=> Quinolinate. Quinolinate + 2 H2O + Orthophosphate <=> Iminoaspartate + Glycerone phosphate (R04292, EC 2.5.1.72). Catalysed by quinolinate synthase: nadA (AB3G38_16840).
3) Quinolinate <=> Nicotinate D-ribonucleotide. Nicotinate D-ribonucleotide + Diphosphate + CO2 <=> Quinolinate + 5-Phospho-alpha-D-ribose 1-diphosphate (R03348, EC 2.4.2.19). Catalysed by nicotinate-nucleotide pyrophosphorylase (carboxylating): nadC (AB3G38_21245).
4) Nicotinate D-ribonucleotide <=> Deamino-NAD+. ATP + Nicotinate D-ribonucleotide <=> Diphosphate + Deamino-NAD+ (R03005, EC 2.7.7.18). Catalysed by nicotinate-nucleotide adenylyltransferase: nadD (AB3G38_16300).
5) Deamino-NAD+ <=> NAD+. ATP + Deamino-NAD+ + L-Glutamine + H2O <=> AMP + Diphosphate + NAD+ + L-Glutamate (R00257, EC 6.3.5.1). Catalysed by NAD+ synthase (glutamine-hydrolysing): AB3G38_18660.

## Reaction sequence 12
1) D-Ribulose 5-phosphate + Formaldehyde <=> D-arabino-Hex-3-ulose 6-phosphate (R05338, EC 4.1.2.43). Catalysed by 3-hexulose-6-phosphate synthase: hxlA (AB3G38_13345).
2) D-arabino-Hex-3-ulose 6-phosphate <=> D-Fructose 6-phosphate (R05339, EC 5.3.1.27). Catalysed by 6-phospho-3-hexuloisomerase: hxlB (AB3G38_13340).
3) D-Fructose 6-phosphate <=> D-Fructose 1,6-bisphosphate. Reaction R00756 (pfkA), as in step 3 of reaction sequence 6.
4) D-Fructose 1,6-bisphosphate <=> D-Glyceraldehyde 3-phosphate. Reaction R01068 (fbaA), as in step 4 of reaction sequence 6.

## Reaction sequence 13
1) Glycine + Lipoylprotein <=> [Protein]-S8-aminomethyldihydrolipoyllysine + CO2 (R03425, EC 1.4.4.2). Catalysed by glycine cleavage system P protein (glycine dehydrogenase): gcvP (AB3G38_14050).
2) [Protein]-S8-aminomethyldihydrolipoyllysine + Tetrahydrofolate <=> Dihydrolipoylprotein + 5,10-Methylenetetrahydrofolate + Ammonia (R04125, EC 2.1.2.10). Catalysed by glycine cleavage system T protein (aminomethyltransferase): gcvT (AB3G38_18635).
3) Dihydrolipoylprotein <=> Lipoylprotein. Dihydrolipoylprotein + NAD+ <=> Lipoylprotein + NADH + H+ (R03815, EC 1.8.1.4). Catalysed by dihydrolipoyl dehydrogenase: lpdA.

This pathway is Metabolic pathways - Pedobacter sp. WC2423.
KEGG pathway pedo01100
Class: Pathway map
